Path2Models BMID000000141358: Phenylalanine metabolism
Organism: Corynebacterium diphtheriae (strain HC03)
15 reactions and 19 genes.
The model assigns no subsystems; reactions are grouped by the KEGG pathway of their KEGG reaction, so a group may be only a fragment of its pathway. Arrows are two-way because the pipeline did not curate directions.

- H2O + 2-Hydroxy-2,4-pentadienoate ⇌ 4-hydroxy-2-oxopentanoate in the intracellular. R02601 (EC 4.2.1.-, 4.2.1.80), encoded by CDHC03_1947 or MetaCyc_GH8A_2003_MONOMER.
- pyruvate + acetaldehyde ⇌ 4-hydroxy-2-oxopentanoate in the intracellular. 4-hydroxy-2-oxopentanoate pyruvate-lyase (acetaldehyde-forming) (EC 4.1.3.39), encoded by CDHC03_1949 or MetaCyc_GH8A_2005_MONOMER.
- H(+) + 2-Hydroxy-6-oxonona-2,4-diene-1,9-dioate ⇌ dioxygen + 3-(2,3-dihydroxyphenyl)propanoate in the intracellular. R04376 (EC 1.13.11.16), encoded by CDHC03_1946.
- H(+) + NADH(2-) + 3-(2,3-dihydroxyphenyl)propanoate ⇌ 3-(cis-5,6-dihydroxycyclohexa-1,3-dienyl)propanoate + NAD(+) in the intracellular. 3-(cis-5,6-dihydroxycyclohexa-1,3-dien-1-yl)propanoate:NAD+ oxidoreductase (EC 1.3.1.87), encoded by CDHC03_1955 or MetaCyc_GH8A_2011_MONOMER.
- H(+) + NADH(2-) + 3-phenylpropionate + dioxygen ⇌ 3-(cis-5,6-dihydroxycyclohexa-1,3-dienyl)propanoate + NAD(+) in the intracellular. 3-phenylpropanoate,NADH:oxygen oxidoreductase (2,3-hydroxylating) (EC 1.14.12.19), encoded by CDHC03_1952 or CDHC03_1953 or MetaCyc_GH8A_2008_MONOMER.
- H(+) + NADH(2-) + dioxygen + (2E)-3-phenylprop-2-enoate ⇌ (2E)-3-(cis-5,6-dihydroxycyclohexa-1,3-dien-1-yl)prop-2-enoate + NAD(+) in the intracellular. trans-cinnamate,NADH:oxygen oxidoreductase (2,3-hydroxylating) (EC 1.14.12.19), encoded by CDHC03_1952 or CDHC03_1953 or MetaCyc_GH8A_2008_MONOMER.
- H(+) + NADH(2-) + 2,3-dihydroxy-trans-cinnamate ⇌ (2E)-3-(cis-5,6-dihydroxycyclohexa-1,3-dien-1-yl)prop-2-enoate + NAD(+) in the intracellular. (2E)-3-(cis-5,6-dihydroxycyclohexa-1,3-dien-1-yl)prop-2-enoate:NAD+ oxidoreductase (EC 1.3.1.87), encoded by CDHC03_1955 or MetaCyc_GH8A_2011_MONOMER.
- H(+) + NADH(2-) + acetyl-CoA(4-) ⇌ CoA + acetaldehyde + NAD(+) in the intracellular. acetaldehyde:NAD+ oxidoreductase (CoA-acetylating) (EC 1.2.1.10), encoded by CDHC03_1948 or MetaCyc_GH8A_2004_MONOMER or MetaCyc_GH8A_2064_MONOMER or MetaCyc_GH8A_2285_MONOMER.
- H2O + NAD(+) + L-phenylalanine ⇌ H(+) + NADH(2-) + NH4(+) + keto-phenylpyruvate in the intracellular. L-phenylalanine:NAD+ oxidoreductase (deaminating) (EC 1.4.1.20, 1.4.1.9), encoded by CDHC03_0150 or CDHC03_1478 or CDHC03_1579.
- H2O + dioxygen + L-phenylalanine ⇌ NH4(+) + keto-phenylpyruvate + hydrogen peroxide in the intracellular. L-Phenylalanine:oxygen oxidoreductase (deaminating) (EC 1.4.3.2), encoded by CDHC03_0150 or CDHC03_1478 or CDHC03_1579.
- 2-oxoglutarate + L-phenylalanine ⇌ keto-phenylpyruvate + L-glutamate in the intracellular. L-Phenylalanine:2-oxoglutarate aminotransferase (EC 2.6.1.1, 2.6.1.24, 2.6.1.42, 2.6.1.5, 2.6.1.57, 2.6.1.58, 2.6.1.60, 2.6.1.7, 2.6.1.9), encoded by CDHC03_0150 or CDHC03_1478 or CDHC03_1579.
- pyruvate + L-phenylalanine ⇌ keto-phenylpyruvate + L-alanine zwitterion in the intracellular. L-phenylalanine:pyruvate aminotransferase (EC 2.6.1.58), encoded by CDHC03_0150 or CDHC03_1478 or CDHC03_1579.
- H(+) + 2-hydroxy-6-ketononatrienedioate ⇌ 2,3-dihydroxy-trans-cinnamate + dioxygen in the intracellular. R06788 (EC 1.13.11.16), encoded by CDHC03_1946.
- benzoate + glycine ⇌ N-benzoylglycine + H2O in the intracellular. N-Benzoylglycine amidohydrolase (EC 3.5.1.32), encoded by CDHC03_1464.
- H2O + 2,3-didehydroadipoyl-CoA ⇌ 3-hydroxyadipyl-CoA in the intracellular. (3S)-3-hydroxyacyl-CoA hydro-lyase (EC 4.2.1.17), encoded by CDHC03_0712.

Genes: CDHC03_1949, MetaCyc_GH8A_2005_MONOMER, CDHC03_1947, MetaCyc_GH8A_2003_MONOMER, CDHC03_1946, CDHC03_0150, CDHC03_1478, CDHC03_1579, CDHC03_1952, CDHC03_1953, MetaCyc_GH8A_2008_MONOMER, CDHC03_1955, MetaCyc_GH8A_2011_MONOMER, CDHC03_1464, CDHC03_0712, CDHC03_1948, MetaCyc_GH8A_2004_MONOMER, MetaCyc_GH8A_2064_MONOMER, MetaCyc_GH8A_2285_MONOMER